Lysine degradation in an organism or community that the file does not name
Subsystem of bin58.mdl (vicru93/Community-scale-metabolic-modelling-in-AD), a genome-scale metabolic model of an organism or community that the file does not name. It holds 3 reactions.
The model file names no subsystems; reactions are grouped by the subsystem or pathway that their identifiers have in BiGG, VMH, KEGG or MetaCyc, so a group may be only a fragment of its pathway.

- 2-Oxo-6-aminocaproate => H2O + H+ + delta1-Piperideine-2-carboxylate in the cytosol. 6-Amino-2-oxohexanoate cyclation, no gene assigned. Rhea 31070; KEGG R04175; MetaNetX MNXR95853.
- NADPH + 2-Oxoglutarate + L-Lysine + H+ => Saccharopine + H2O + NADP in the cytosol. N6-(L-1,3-Dicarboxypropyl)-L-lysine:NADP+ oxidoreductase (L-lysine-forming) (EC 1.5.1.8), no gene assigned. Rhea 19376, 19375; KEGG R00716; MetaNetX MNXR104238.
- H2O + NADP + 2-Aminoadipate 6-semialdehyde => NADPH + 2 H+ + L-2-Aminoadipate in the cytosol. L-2-Aminoadipate-6-semialdehyde:NADP+ 6-oxidoreductase (EC 1.2.1.31), no gene assigned. Rhea 12307; KEGG R03103; MetaNetX MNXR107948.